One subsystem of Gut microbiome atlas model msp_0416, a genome-scale metabolic model of [Bacteroides] sp. CAG:709 (metagenomic species pangenome msp_0416): 22 reactions.
The model file names no subsystems; reactions are grouped by the subsystem or pathway that their identifiers have in BiGG, VMH, KEGG or MetaCyc, so a group may be only a fragment of its pathway.

1. serine O-acetyltransferase, EC 2.3.1.30
   Acetyl-CoA + L-Serine -> CoA + O-Acetyl-L-serine  (cytosol)

2. O3-Acetyl-L-serine acetate-lyase (adding hydrogen sulfide), EC 2.5.1.47, 2.5.1.65, 4.2.99.8
   H2S + O-Acetyl-L-serine -> Acetate + H+ + L-Cysteine  (cytosol)

3. L-Cysteine L-homocysteine-lyase (deaminating), EC 4.1.99.1, 4.4.1.1, 4.4.1.8
   H2O + L-Cysteine -> NH3 + Pyruvate + H2S  (cytosol)

4. L-Cystine Lysteine-lyase (deaminating), EC 4.4.1.1, 4.4.1.8
   H2O + L-Cystine <-> NH3 + Pyruvate + Thiocysteine  (cytosol)

5. O-Acetyl-L-homoserine acetate-lyase (adding methanethiol), EC 2.5.1.49, 4.2.99.8, 4.2.99.10
   H2S + O-Acetyl-L-homoserine -> Acetate + H+ + Homocysteine  (cytosol)

6. S-Adenosyl-L-homocysteine hydrolase, EC 3.3.1.1
   Adenosine + Homocysteine -> H2O + S-Adenosyl-homocysteine  (cytosol)

7. S-Adenosyl-L-homocysteine homocysteinylribohydrolase, EC 3.2.2.9
   H2O + S-Adenosyl-homocysteine <-> Adenine + S-Ribosylhomocysteine  (cytosol)

8. Methylthioadenosine methylthioribohydrolase, EC 3.2.2.16, 3.2.2.9
   H2O + 5-Methylthioadenosine <-> Adenine + 5-Methylthio-D-ribose  (cytosol)

9. 5-Methyltetrahydrofolate:L-homocysteine S-methyltransferase, EC 2.1.1.13, 2.1.1.14
   5-Methyltetrahydrofolate + Homocysteine -> L-Methionine + Tetrahydrofolate  (cytosol)

10. ATP:L-methione S-adenosyltransferase, EC 2.5.1.6
   H2O + ATP + L-Methionine <-> Phosphate + PPi + S-Adenosyl-L-methionine  (cytosol)

11. S-Adenosyl-L-methionine:DNA (cytosine-5-)-methyltransferase, EC 2.1.1.37
   S-Adenosyl-L-methionine + DNA cytosine -> S-Adenosyl-homocysteine + H+ + DNA 5-methylcytosine  (cytosol)

12. L-Cysteine:2-oxoglutarate aminotransferase, EC 2.6.1.3, 2.6.1.1
   2-Oxoglutarate + L-Cysteine <-> L-Glutamate + Mercaptopyruvate  (cytosol)

13. L-Cysteate:2-oxoglutarate aminotransferase, EC 2.6.1.1
   2-Oxoglutarate + L-Cysteate <-> L-Glutamate + 3-Sulfopyruvate  (cytosol)

14. 3-Sulfino-L-alanine:2-oxoglutarate aminotransferase, EC 2.6.1.1
   L-Glutamate + 3-Sulfinopyruvate -> 2-Oxoglutarate + 3-Sulfinoalanine  (cytosol)

15. (R)-2-hydroxyacid:NAD+ oxidoreductase, EC 1.1.1.272
   NADH + H+ + 3-Sulfopyruvate -> NAD + (2R)-3-Sulfolactate  (cytosol)

16. 3-Mercaptolactate:NAD+ oxidoreductase, EC 1.1.1.27
   NADH + H+ + Mercaptopyruvate -> NAD + 3-Mercaptolactate  (cytosol)

17. 3-Mercaptopyruvate:cyanide sulfurtransferase, EC 2.8.1.2
   Sulfite + Mercaptopyruvate -> Pyruvate + H+ + H2S2O3  (cytosol)

18. O-Acetyl-L-homoserine acetate-lyase (adding methanethiol), EC 2.5.1.49
   H2S2O3 + O-Acetyl-L-homoserine + trdrd -> Acetate + Sulfite + Homocysteine + trdox  (cytosol)

19. L-Serine hydro-lyase (deaminating), EC 4.3.1.17
   L-Serine <-> H2O + Dehydroalanine  (cytosol)

20. Acetyl-CoA:L-homoserine O-acetyltransferase, EC 2.3.1.31
   Acetyl-CoA + L-Homoserine -> CoA + O-Acetyl-L-homoserine  (cytosol)

21. Succinyl-CoA:L-homoserine O-succinyltransferase, EC 2.3.1.46
   Succinyl-CoA + L-Homoserine -> CoA + O-Succinyl-L-homoserine  (cytosol)

22. L-methionine:oxidized-thioredoxin S-oxidoreductase, EC 1.8.4.13, 1.8.4.14
   L-Methionine S-oxide + trdrd -> H2O + L-Methionine + trdox  (cytosol)

Subsystem: Cysteine and methionine metabolism